Pentose and glucuronate interconversions - Enterobacter hormaechei subsp. xiangfangensis
KEGG pathway exf00040
Organism: Enterobacter hormaechei subsp. xiangfangensis (Prokaryotes > Bacteria > Enterobacteria > Enterobacter)
Derived from the reference map by orthology, which does not show that the pathway is active here.
Class: Metabolism > Carbohydrate metabolism

## Glucuronate degradation, glucuronate => pyruvate + glyceraldehyde-3P (module M00061, complete in this genome)
Step 1: D-Glucuronate <=> D-Fructuronate (R01482, EC 5.3.1.12). Catalysed by glucuronate isomerase: BFV63_19080.
Step 2: D-Fructuronate <=> D-Mannonate. D-Mannonate + NAD+ <=> D-Fructuronate + NADH + H+ (R02454, EC 1.1.1.57). Catalysed by fructuronate reductase: BFV63_10285.
Step 3: D-Mannonate <=> 2-Dehydro-3-deoxy-D-gluconate. D-Mannonate <=> 2-Dehydro-3-deoxy-D-gluconate + H2O (R05606, EC 4.2.1.8). Catalysed by mannonate dehydratase: BFV63_14820; mannonate dehydratase: BFV63_10270.
Step 4: 2-Dehydro-3-deoxy-D-gluconate <=> 2-Dehydro-3-deoxy-6-phospho-D-gluconate. ATP + 2-Dehydro-3-deoxy-D-gluconate <=> ADP + 2-Dehydro-3-deoxy-6-phospho-D-gluconate (R01541, EC 2.7.1.45). Catalysed by 2-dehydro-3-deoxygluconokinase: BFV63_01110, BFV63_21020.
Step 5: 2-Dehydro-3-deoxy-6-phospho-D-gluconate <=> Pyruvate + D-Glyceraldehyde 3-phosphate. 2-Dehydro-3-deoxy-6-phospho-D-gluconate <=> D-Glyceraldehyde 3-phosphate + Pyruvate (R05605, EC 4.1.2.14). Catalysed by 2-dehydro-3-deoxyphosphogluconate aldolase / (4S)-4-hydroxy-2-oxoglutarate aldolase: BFV63_13285.

## Galacturonate degradation, bacteria, galacturonate => pyruvate + glyceraldehyde-3P (module M00631, complete in this genome)
Step 1: D-Galacturonate <=> D-Tagaturonate (R01983, EC 5.3.1.12). Catalysed by glucuronate isomerase: BFV63_19080.
Step 2: D-Tagaturonate => D-Altronate. D-Altronate + NAD+ <=> D-Tagaturonate + NADH + H+ (R02555, EC 1.1.1.58). Catalysed by tagaturonate reductase: BFV63_10950.
Step 3: D-Altronate => 2-Dehydro-3-deoxy-D-gluconate. D-Altronate <=> 2-Dehydro-3-deoxy-D-gluconate + H2O (R01540, EC 4.2.1.7). Catalysed by altronate hydrolase: BFV63_19075.
Step 4: 2-Dehydro-3-deoxy-D-gluconate <=> 2-Dehydro-3-deoxy-6-phospho-D-gluconate. Reaction R01541 (BFV63_01110, BFV63_21020), as in step 4 of module M00061.
Step 5: 2-Dehydro-3-deoxy-6-phospho-D-gluconate <=> Pyruvate + D-Glyceraldehyde 3-phosphate. Reaction R05605 (BFV63_13285), as in step 5 of module M00061.

## Further reactions
- UDP-glucose <=> UDP-glucuronate. UDP-glucose + H2O + 2 NAD+ <=> UDP-glucuronate + 2 NADH + 2 H+ (R00286, EC 1.1.1.22). Catalysed by UDPglucose 6-dehydrogenase: BFV63_14200.
- D-Xylulose <=> D-Xylulose 5-phosphate. ATP + D-Xylulose <=> ADP + D-Xylulose 5-phosphate (R01639, EC 2.7.1.17). Catalysed by xylulokinase: BFV63_21170.
- Pectin => Pectate. Pectin + n H2O <=> n Methanol + Pectate (R02362, EC 3.1.1.11). Catalysed by pectinesterase: BFV63_06605.
- D-Glucose 1-phosphate => UDP-glucose. UTP + D-Glucose 1-phosphate <=> Diphosphate + UDP-glucose (R00289, EC 2.7.7.9). Catalysed by UTP--glucose-1-phosphate uridylyltransferase: BFV63_12415, BFV63_14260.
- L-Gulonate <=> D-Fructuronate. L-Gulonate + NAD+ <=> D-Fructuronate + NADH + H+ (R10848, EC 1.1.1.380). Catalysed by L-gulonate 5-dehydrogenase: BFV63_10275.
- 3-Dehydro-L-gulonate <=> (4R,5S)-4,5,6-Trihydroxy-2,3-dioxohexanoate. 3-Dehydro-L-gulonate + NAD+ <=> (4R,5S)-4,5,6-Trihydroxy-2,3-dioxohexanoate + NADH + H+ (R02637, EC 1.1.1.130). Catalysed by 3-dehydro-L-gulonate 2-dehydrogenase: BFV63_21225.
- 3-Dehydro-L-gulonate <=> (4R,5S)-4,5,6-Trihydroxy-2,3-dioxohexanoate. 3-Dehydro-L-gulonate + NADP+ <=> (4R,5S)-4,5,6-Trihydroxy-2,3-dioxohexanoate + NADPH + H+ (R02639, EC 1.1.1.130). Catalysed by 3-dehydro-L-gulonate 2-dehydrogenase: BFV63_21225.
- 3-Dehydro-L-gulonate => 3-Dehydro-L-gulonate 6-phosphate. 3-Dehydro-L-gulonate + ATP <=> 3-Dehydro-L-gulonate 6-phosphate + ADP (R07127, EC 2.7.1.53). Catalysed by L-xylulokinase: BFV63_21245.
- 3-Dehydro-L-gulonate 6-phosphate => L-Xylulose 5-phosphate. 3-Dehydro-L-gulonate 6-phosphate + H+ <=> L-Xylulose 5-phosphate + CO2 (R07125, EC 4.1.1.85). Catalysed by 3-dehydro-L-gulonate-6-phosphate decarboxylase: ulaD (BFV63_02180), sgbH (BFV63_21250).
- L-Xylulose <=> L-Xylulose 5-phosphate. ATP + L-Xylulose <=> ADP + L-Xylulose 5-phosphate (R01901, EC 2.7.1.53). Catalysed by L-xylulokinase: BFV63_21245.
- L-Xylulose <=> L-Xylulose 1-phosphate. ATP + L-Xylulose <=> ADP + L-Xylulose 1-phosphate (R01902, EC 2.7.1.5). Catalysed by rhamnulokinase: BFV63_21740.
- L-Xylulose 1-phosphate <=> Glycerone phosphate + Glycolaldehyde (R01785, EC 4.1.2.19). Catalysed by rhamnulose-1-phosphate aldolase: BFV63_21750.
- D-Xylonate <=> 2-Dehydro-3-deoxy-D-xylonate. D-Xylonate <=> 2-Dehydro-3-deoxy-D-xylonate + H2O (R02429, EC 4.2.1.82). Catalysed by xylonate dehydratase: BFV63_02535.
- 2-Dehydro-3-deoxy-D-xylonate <=> Pyruvate. 2-Dehydro-3-deoxy-D-xylonate <=> Pyruvate + Glycolaldehyde (R01782, EC 4.1.2.28). Catalysed by 2-dehydro-3-deoxy-D-pentonate aldolase: BFV63_02530.
- D-Xylose <=> D-Xylulose (R01432, EC 5.3.1.5). Catalysed by xylose isomerase: BFV63_21175.
- D-Xylulose <=> D-Lyxose (R01898, EC 5.3.1.15). Catalysed by D-lyxose ketol-isomerase: BFV63_01710.
- 4-(4-Deoxy-alpha-D-gluc-4-enuronosyl)-D-galacturonate => 5-Dehydro-4-deoxy-D-glucuronate. 4-(4-Deoxy-alpha-D-gluc-4-enuronosyl)-D-galacturonate <=> 2 5-Dehydro-4-deoxy-D-glucuronate (R04382, EC 4.2.2.6). Catalysed by oligogalacturonide lyase: BFV63_17905.
- 5-Dehydro-4-deoxy-D-glucuronate <=> (4S)-4,6-Dihydroxy-2,5-dioxohexanoate (R04383, EC 5.3.1.17). Catalysed by 4-deoxy-L-threo-5-hexosulose-uronate ketol-isomerase: BFV63_17900.
- Digalacturonate => 4-Deoxy-L-threo-hex-4-enopyranuronate. Digalacturonate <=> 4-Deoxy-L-threo-hex-4-enopyranuronate + D-Galacturonate (R13198, EC 4.2.2.6). Catalysed by oligogalacturonide lyase: BFV63_17905.
- 4-Deoxy-L-threo-hex-4-enopyranuronate <=> 5-Dehydro-4-deoxy-D-glucuronate (R13196, EC 4.2.99.25). Catalysed by unsaturated pyranuronate lyase: BFV63_17860.
- 2-Dehydro-3-deoxy-D-gluconate <=> (4S)-4,6-Dihydroxy-2,5-dioxohexanoate. 2-Dehydro-3-deoxy-D-gluconate + NAD+ <=> (4S)-4,6-Dihydroxy-2,5-dioxohexanoate + NADH + H+ (R01542, EC 1.1.1.127). Catalysed by 2-dehydro-3-deoxy-D-gluconate 5-dehydrogenase: BFV63_09135, BFV63_17895.
- D-Ribulose 5-phosphate <=> D-Xylulose 5-phosphate (R01529, EC 5.1.3.1). Catalysed by ribulose-phosphate 3-epimerase: BFV63_20380.
- D-Ribulose <=> D-Ribulose 5-phosphate. ATP + D-Ribulose <=> ADP + D-Ribulose 5-phosphate (R01526, EC 2.7.1.16). Catalysed by L-ribulokinase: BFV63_03510.
- L-Arabinose <=> L-Ribulose (R01761, EC 5.3.1.4). Catalysed by L-arabinose isomerase: BFV63_03505.
- L-Ribulose <=> L-Ribulose 5-phosphate. ATP + L-Ribulose <=> ADP + L-Ribulose 5-phosphate (R02439, EC 2.7.1.16). Catalysed by L-ribulokinase: BFV63_03510.
- L-Ribulose 5-phosphate <=> L-Xylulose 5-phosphate (R03244, EC 5.1.3.22). Catalysed by L-ribulose-5-phosphate 3-epimerase: BFV63_02185, BFV63_21255.
- L-Ribulose 5-phosphate <=> D-Xylulose 5-phosphate (R05850, EC 5.1.3.4). Catalysed by L-ribulose-5-phosphate 4-epimerase: BFV63_02190, BFV63_03500, BFV63_21260.

## Compounds on the reference map, across all species
Pyruvate; 2-Oxoglutarate; UDP-glucose; D-Glucose 1-phosphate; Glycerone phosphate; Glycerol; UDP-glucuronate; D-Xylose; D-Glucuronate; D-Ribulose 5-phosphate; 2-Dehydro-3-deoxy-D-gluconate; D-Arabinose; D-Xylulose 5-phosphate; L-Arabinose; Glycolaldehyde; D-Ribulose; D-Xylulose; L-Xylulose; D-Galacturonate; Xylitol; 2,5-Dioxopentanoate; Pectate; Ribitol; D-Lyxose; D-Xylonate; L-Ribulose; D-Mannonate; L-Arabitol; D-Tagaturonate; 3-Dehydro-L-gulonate; Pectin; CDP-ribitol; L-Gulonate; D-Altronate; D-Fructuronate; D-Ribitol 5-phosphate; L-Ribulose 5-phosphate; L-Lyxose; D-Arabitol; D-Xylonolactone; Digalacturonate; L-Glyceraldehyde; D-Xylono-1,4-lactone; beta-D-Glucuronoside; L-Xylulose 5-phosphate; 2-Dehydro-3-deoxy-D-xylonate; 5-Dehydro-4-deoxy-D-glucuronate; (4S)-4,6-Dihydroxy-2,5-dioxohexanoate; (4R,5S)-4,5,6-Trihydroxy-2,3-dioxohexanoate; D-Glucuronate 1-phosphate; L-Xylonate; L-Lyxonate; 4-(4-Deoxy-alpha-D-gluc-4-enuronosyl)-D-galacturonate; L-Xylulose 1-phosphate; 3-Dehydro-L-gulonate 6-phosphate; L-Galactonate; 2-Dehydro-3-deoxy-L-galactonate; D-Ribulose 1-phosphate; 4-Deoxy-L-threo-hex-4-enopyranuronate

## Modules complete in this genome
- Glucuronate degradation, glucuronate => pyruvate + glyceraldehyde-3P (M00061)
- Galacturonate degradation, bacteria, galacturonate => pyruvate + glyceraldehyde-3P (M00631)

## Related pathways
- Glycolysis / Gluconeogenesis; Citrate cycle (TCA cycle); Pentose phosphate pathway; Galactose metabolism; Ascorbate and aldarate metabolism; Starch and sucrose metabolism; Amino sugar and nucleotide sugar metabolism; Glycerolipid metabolism; Inositol phosphate metabolism; Riboflavin metabolism
